Dioxin degradation in Helicobacter pylori (strain J99 / ATCC 700824)
Subsystem of Path2Models BMID000000141479, a genome-scale metabolic model of Helicobacter pylori (strain J99 / ATCC 700824). It holds 3 reactions and 2 genes.
The model assigns no subsystems; reactions are grouped by the KEGG pathway of their KEGG reaction, so a group may be only a fragment of its pathway. Arrows are two-way because the pipeline did not curate directions.

1. acetaldehyde:NAD+ oxidoreductase (CoA-acetylating), EC 1.2.1.10
   H(+) + NADH(2-) + acetyl-CoA(4-) <=> CoA + acetaldehyde + NAD(+)  (intracellular)
   Genes: MetaCyc_GJB9_907_MONOMER

2. R03966, EC 5.3.2.-, 5.3.2.6
   (3E)-2-oxohex-3-enedioate <=> (3E)-2-oxohex-3-enedioate  (intracellular)
   Genes: jhp0858

3. 4-Oxalocrotonate carboxy-lyase, EC 4.1.1.77
   H(+) + (3E)-2-oxohex-3-enedioate <=> CO(2) + 2-Hydroxy-2,4-pentadienoate  (intracellular)

Genes: jhp0858, MetaCyc_GJB9_907_MONOMER